Histidine metabolism in Escherichia coli str. K-12 substr. MG1655
Subsystem of m9-EX_fru_e:10.0Context_Model (extrevaro/e-merlin), a genome-scale metabolic model of Escherichia coli str. K-12 substr. MG1655. It holds 10 reactions and 9 genes.
The model file names no subsystems; reactions are grouped by the subsystem or pathway that their identifiers have in BiGG, VMH, KEGG or MetaCyc, so a group may be only a fragment of its pathway.

reaction | equation | compartment | EC | gene rule | PMID
PRPPS: Phosphoribosylpyrophosphate synthetase | ATP C10H12N5O13P3 + Alpha-D-Ribose 5-phosphate <=> AMP C10H12N5O7P + H+ + 5-Phospho-alpha-D-ribose 1-diphosphate | cytosol | 2.7.6.1 | prs | -
ATPPRT: ATP phosphoribosyltransferase | ATP C10H12N5O13P3 + 5-Phospho-alpha-D-ribose 1-diphosphate => Diphosphate + 1-(5-Phosphoribosyl)-ATP | cytosol | 2.4.2.17 | hisG | -
PRATPP: Phosphoribosyl-ATP pyrophosphatase | H2O + 1-(5-Phosphoribosyl)-ATP => H+ + Diphosphate + 1-(5-Phosphoribosyl)-AMP | cytosol | 3.6.1.31 | hisI | -
PRAMPC: Phosphoribosyl-AMP cyclohydrolase | H2O + 1-(5-Phosphoribosyl)-AMP => 1-(5-Phosphoribosyl)-5-[(5-phosphoribosylamino)methylideneamino]imidazole-4-carboxamide | cytosol | 3.5.4.19 | hisI | -
PRMICI: 1-(5-phosphoribosyl)-5-[(5-phosphoribosylamino)methylideneamino)imidazole-4-carboxamide isomerase | 1-(5-Phosphoribosyl)-5-[(5-phosphoribosylamino)methylideneamino]imidazole-4-carboxamide <=> 5-[(5-phospho-1-deoxyribulos-1-ylamino)methylideneamino]-1-(5-phosphoribosyl)imidazole-4-carboxamide | cytosol | 5.3.1.16 | hisA | -
IG3PS: Imidazole-glycerol-3-phosphate synthase | L-Glutamine + 5-[(5-phospho-1-deoxyribulos-1-ylamino)methylideneamino]-1-(5-phosphoribosyl)imidazole-4-carboxamide => 5-Amino-1-(5-Phospho-D-ribosyl)imidazole-4-carboxamide + L-Glutamate + D-erythro-1-(Imidazol-4-yl)glycerol 3-phosphate + H+ | cytosol | 2.4.2.-, 4.1.3.-, 4.3.2. | hisH and hisF | -
IGPDH: Imidazoleglycerol-phosphate dehydratase | D-erythro-1-(Imidazol-4-yl)glycerol 3-phosphate => H2O + 3-(Imidazol-4-yl)-2-oxopropyl phosphate | cytosol | 4.2.1.19 | hisB | -
HSTPT: Histidinol-phosphate transaminase | L-Glutamate + 3-(Imidazol-4-yl)-2-oxopropyl phosphate => 2-Oxoglutarate + L-Histidinol phosphate | cytosol | 2.6.1.9 | hisC | -
HISTP: Histidinol-phosphatase | H2O + L-Histidinol phosphate => L-Histidinol + Phosphate | cytosol | 3.1.3.15 | hisB | -
HISTD: Histidinol dehydrogenase | H2O + L-Histidinol + 2 NAD+ => 3 H+ + L-Histidine + 2 NADH | cytosol | 1.1.1.23 | hisD | -

Genes: hisG, hisD, hisB, hisC, hisH, hisF, hisI, hisA, prs